Tetracycline biosynthesis in Yersinia pestis biovar Microtus str. 91001
Subsystem of Path2Models BMID000000140341, a genome-scale metabolic model of Yersinia pestis biovar Microtus str. 91001. It holds 1 reaction and 4 genes.
The model assigns no subsystems; reactions are grouped by the KEGG pathway of their KEGG reaction, so a group may be only a fragment of its pathway. Arrows are two-way because the pipeline did not curate directions.

reaction | equation | compartment | EC | gene rule | PMID
MNXR358_i: Acetyl-CoA:carbon-dioxide ligase (ADP-forming) | H(+) + malonyl-CoA(5-) + ADP + phosphate <-> acetyl-CoA(4-) + ATP + bicarbonate | intracellular | 6.4.1.2 | YP_2396 or YP_2790 or YP_3887 or YP_3888 | -

Genes: YP_2396, YP_2790, YP_3887, YP_3888